Methionine Metabolism in an organism or community that the file does not name
Subsystem of SRR9220595.asm1 (Gibbons-Lab/2021_microbiome_course_data), a genome-scale metabolic model of an organism or community that the file does not name. It holds 32 reactions and 27 genes.
The model file names no subsystems; reactions are grouped by the subsystem or pathway that their identifiers have in BiGG, VMH, KEGG or MetaCyc, so a group may be only a fragment of its pathway.

1. Acireductone dioxygenase (ARD_1), EC 1.13.11.54
   1,2-Dihydroxy-5-(methylthio)pent-1-en-3-one + O2 → 4-Methylthio-2-oxobutanoate + Formate + H+  (cytosol)

2. Methionine transaminase (ARAT), EC 2.6.1.5, 2.6.1.57
   4-Methylthio-2-oxobutanoate + L-Glutamate ⇌ 2-Oxoglutarate + H+ + L-Methionine  (cytosol)
   Genes: k141_253_20 or k141_46_47

3. Methionine adenosyltransferase (METAT), EC 2.5.1.6
   ATP + H2O + L-Methionine → S-Adenosyl-L-methionine + Phosphate + Diphosphate  (cytosol)
   Genes: k141_429_75

4. Cytosine 5 methyltransferase (CYTOM), EC 2.1.1.37
   S-Adenosyl-L-methionine + Cytosine ⇌ 5-Methylcytosine + S-Adenosyl-L-homocysteine + H+  (cytosol)
   Genes: k141_638_16

5. S-adenosylhomocysteine nucleosidase (AHCYSNS), EC 3.2.2.9
   S-Adenosyl-L-homocysteine + H2O → Adenine + S-Ribosyl-L-homocysteine  (cytosol)
   Genes: k141_461_199 or k141_461_200

6. S-ribosylhomocysteine cleavage enzyme (RHCCE), EC 4.4.1.21
   S-Ribosyl-L-homocysteine → 4,5-dihydroxy-2,3-pentanedione + L-Homocysteine  (cytosol)
   Genes: k141_221_162

7. Autoinducer-2 kinase (AI2K)
   ATP + 4,5-dihydroxy-2,3-pentanedione → ADP + (4S)-4-hydroxy-5-phosphonooxypentane-2,3-dione + H+  (cytosol)
   Genes: k141_143_81

8. Phospho-AI-2 isomerase (PAI2I)
   (4S)-4-hydroxy-5-phosphonooxypentane-2,3-dione → 3-hydroxy-5-phosphonooxypentane-2,4-dione  (cytosol)
   Genes: k141_143_74

9. 3-hydroxy-2,4-pentadione 5-phosphate thiolase (PAI2T)
   CoA + 3-hydroxy-5-phosphonooxypentane-2,4-dione → Acetyl-CoA + Dihydroxyacetone phosphate  (cytosol)
   Genes: k141_143_75

10. Homoserine O trans acetylase (HSERTA), EC 2.3.1.31
   Acetyl-CoA + L-Homoserine → O Acetyl L homoserine + CoA  (cytosol)
   Genes: k141_139_48 or k141_46_3

11. O acetylhomoserine  thiol  lyase (AHSERL), EC 2.5.1.49
   O Acetyl L homoserine + Methanethiol → Acetate + H+ + L-Methionine  (cytosol)
   Genes: k141_352_11

12. Metb1 (rev) (METB1), EC 2.5.1.48
   O Acetyl L homoserine + L-Cysteine ⇌ Acetate + L-Cystathionine + H+  (cytosol)
   Genes: k141_1_82

13. Cystathionine g lyase (CYSTGL), EC 4.4.1.1
   L-Cystathionine + H2O → 2-Oxobutanoate + L-Cysteine + Ammonium  (cytosol)
   Genes: k141_139_48 or k141_1_82

14. O-succinylhomoserine lyase (L-cysteine) (SHSL1), EC 2.5.1.48
   L-Cysteine + O-Succinyl-L-homoserine → L-Cystathionine + H+ + Succinate  (cytosol)
   Genes: k141_1_82

15. Cystathionine b-lyase (CYSTL), EC 4.4.1.8
   L-Cystathionine + H2O → L-Homocysteine + Ammonium + Pyruvate  (cytosol)
   Genes: k141_139_48 or k141_1_82 or k141_219_156 or k141_745_254

16. Adenosylhomocysteinase (AHCi), EC 3.3.1.1
   S-Adenosyl-L-homocysteine + H2O ⇌ Adenosine + L-Homocysteine  (cytosol)
   Genes: k141_461_199

17. Cystathionine beta synthase (CYSTS), EC 4.2.1.22
   L-Homocysteine + L-Serine → L-Cystathionine + H2O  (cytosol)
   Genes: k141_352_11

18. Homocysteine S-methyltransferase (HCYSMT), EC 2.1.1.10
   S-Adenosyl-L-methionine + L-Homocysteine → S-Adenosyl-L-homocysteine + H+ + L-Methionine  (cytosol)
   Genes: k141_461_124 or k141_46_9

19. Methionine g lyase (METGL), EC 4.4.1.11
   H2O + L-Methionine → 2-Oxobutanoate + Methanethiol + Ammonium  (cytosol)
   Genes: k141_1_82

20. MS_1
   L-Homocysteine + 5 Methyltetrahydropteroyltri L glutamate C25H36N8O12 ⇌ Tetrahydropteroyltri L glutamate C24H34N8O12 + L-Methionine  (cytosol)
   Genes: k141_352_197

21. Homocysteine Methyltransferase (HCYSMT2), EC 2.1.1.10
   L-Homocysteine + S-Methyl-L-methionine → H+ + 2 L-Methionine  (cytosol)

22. Methionine synthase (METS), EC 2.1.1.13
   5-Methyltetrahydrofolate + L-Homocysteine → H+ + L-Methionine + 5,6,7,8-Tetrahydrofolate  (cytosol)
   Genes: k141_46_9 or k141_504_60 or (k141_46_9 and k141_504_60)

23. 5 methyltetrahydropteroyltriglutamate homocysteine S methyltransferase (MHPGLUT), EC 2.1.1.14
   L-Homocysteine + 5 Methyltetrahydropteroyltri L glutamate C25H36N8O12 → Tetrahydropteroyltri L glutamate C24H34N8O12 + L-Methionine  (cytosol)
   Genes: k141_504_60

24. O succinylhomoserine lyase  H2S (SHSL2), EC 2.5.1.-, 2.5.1.48
   Hydrogen sulfide + O-Succinyl-L-homoserine ⇌ L-Homocysteine + Succinate + H+  (cytosol)
   Genes: k141_139_48 or k141_1_82

25. O-succinylhomoserine lyase (H2S) (SHSL2r), EC 2.5.1.-, 2.5.1.48
   Hydrogen sulfide + O-Succinyl-L-homoserine ⇌ H+ + L-Homocysteine + Succinate  (cytosol)
   Genes: k141_139_48 or k141_1_82

26. O acetylhomoserine  thiol  lyase (AHSERL2), EC 2.5.1.49
   O Acetyl L homoserine + Hydrogen sulfide → Acetate + H+ + L-Homocysteine  (cytosol)
   Genes: k141_139_48 or k141_1_82

27. 4,5-dihydroxy-2,3-pentanedione cyclization (spontaneous) (DHPTDCs2)
   4,5-dihydroxy-2,3-pentanedione → (2R,4S)-2-methyl-2,4-dihydroxydihydrofuran-3-one  (cytosol)
   Genes: none (spontaneous)

28. (2R,4S)-2-methyl-2,3,3,4-tetrahydroxytetrahydrofuran synthesis (spontaneous) (MTHTHFSs)
   H2O + (2R,4S)-2-methyl-2,4-dihydroxydihydrofuran-3-one → (2R,4S)-2-methyl-2,3,3,4-tetrahydroxytetrahydrofuran  (cytosol)
   Genes: none (spontaneous)

29. Homoserine O-succinyltransferase (HSST), EC 2.3.1.46
   L-Homoserine + Succinyl-CoA → CoA + O-Succinyl-L-homoserine  (cytosol)
   Genes: k141_46_3

30. O succinylhomoserine lyase  elimination   reversible (SHSL4r), EC 2.5.1.48, 4.2.99.9
   H2O + O-Succinyl-L-homoserine → 2-Oxobutanoate + H+ + Ammonium + Succinate  (cytosol)
   Genes: k141_1_82

31. L-methionine-S-oxide reductase (METSOXR1), EC 1.8.4.13, 1.8.4.14
   L-Methionine Sulfoxide + Reduced thioredoxin → H2O + L-Methionine + Oxidized thioredoxin  (cytosol)
   Genes: k141_472_14 or (k141_161_118 and k141_472_14) or (k141_161_118 and k141_745_44) or (k141_352_228 and k141_376_46) or (k141_352_228 and k141_472_14) or (k141_352_228 and k141_745_44) or (k141_376_46 and k141_504_16) or (k141_472_14 and k141_504_16) or (k141_504_16 and k141_745_44)

32. L-methionine-R-sulfoxide reductase (METSOXR2), EC 1.8.4.14
   L-methionine-R-sulfoxide + Reduced thioredoxin → H2O + L-Methionine + Oxidized thioredoxin  (cytosol)
   Genes: k141_352_228 or k141_472_14 or k141_504_16 or k141_745_97 or (k141_161_118 and k141_472_14) or (k141_161_118 and k141_745_44) or (k141_352_228 and k141_472_14) or (k141_352_228 and k141_745_44) or (k141_352_228 and k141_745_97) or (k141_472_14 and k141_504_16) or (k141_504_16 and k141_745_44) or (k141_504_16 and k141_745_97)

Genes: k141_461_199, k141_461_200, k141_352_11, k141_139_48, k141_1_82, k141_143_81, k141_253_20, k141_46_47, k141_219_156, k141_745_254, k141_638_16, k141_461_124, k141_46_9, k141_46_3, k141_429_75, k141_504_60, k141_472_14, k141_161_118, k141_745_44, k141_352_228, k141_376_46, k141_504_16, k141_745_97, k141_352_197, k141_143_74, k141_143_75, k141_221_162